AGORA2 Aeromonas dhakensis SSU: Zeatin biosynthesis
Organism: Aeromonas dhakensis SSU
3 reactions and 5 genes.

reaction | equation | compartment | EC | gene rule | PMID
2IPDPIPT: 2-Isopentenyl-diphosphate:ATP delta2-isopentenyltransferase | ATP + Dimethylallyl diphosphate + proton ⇌ Isopentenyladenosine-5-triphosphate + Diphosphate | cytosol | - | HMPREF1171_RS00810 or WP_005298140.1 | -
ASAL: O-Acetyl-L-serine acetate-lyase (adding N6-substituted adenine) | O-Acetyl-L-serine + trans-Zeatin ⇌ Acetate + proton + Lupinate | cytosol | - | WP_005303029.1 or WP_005301605.1 or WP_005302620.1 | -
IPDPIPT: 2-Isopentenyl-diphosphate:ADP delta2-isopentenyltransferase | ADP + Dimethylallyl diphosphate + proton ⇌ Isopnetenyladenosine-5-diphosphate + Diphosphate | cytosol | - | WP_005298140.1 or HMPREF1171_RS00810 | -

Genes: HMPREF1171_RS00810, WP_005298140.1, WP_005303029.1, WP_005301605.1, WP_005302620.1